AGORA2 Morganella morganii SC01: Nitrogen metabolism
Organism: Morganella morganii SC01
3 reactions and 3 genes.
Reactions are grouped by the subsystem they have in other AGORA2 strains.

1. NADH:hydroxylamine oxidoreductase
   H2O + NAD+ + Ammonium <=> 2 H+ + Hydroxylamine + NADH  (cytoplasm)
   Genes: WP_004240935.1 or C790_RS11475

2. nitric oxide dioxygenase, EC 1.14.12.17
   NADH + 2 Nitric oxide + 2 O2 => H+ + NAD+ + 2 Nitrate  (cytoplasm)
   Genes: 1239989.3.831_87.peg

3. nitric oxide dioxygenase, EC 1.14.12.17
   NADPH + 2 Nitric oxide + 2 O2 => H+ + NADP+ + 2 Nitrate  (cytoplasm)
   Genes: 1239989.3.831_87.peg